One subsystem of P1_C10 (Mvgnu/glyclact), a genome-scale metabolic model of an organism or community that the file does not name: 7 reactions and 14 genes.
The model file names no subsystems; reactions are grouped by the subsystem or pathway that their identifiers have in BiGG, VMH, KEGG or MetaCyc, so a group may be only a fragment of its pathway.

1. Aminoacetone:oxygen oxidoreductase(deaminating)(flavin-containing), EC 1.4.3.21, 1.4.3.4, 1.4.3.6
   Aminoacetone + H2O + O2 → Hydrogen peroxide + Methylglyoxal + Ammonium  (cytosol)

2. Aldose reductase (methylglyoxal), EC 1.1.1.-
   H+ + Methylglyoxal + NADPH → Acetol cytosol + NADP+  (cytosol)
   Genes: NLLLEJLF_00469 or NLLLEJLF_01423 or NLLLEJLF_01986 or NLLLEJLF_03183 or NLLLEJLF_03461 or NLLLEJLF_03471 or NLLLEJLF_03595

3. D-Lactaldehyde:NAD+ 1-oxidoreductase, EC 1.1.1.78, 1.1.1.79
   H+ + Methylglyoxal + NADH → D-Lactaldehyde + NAD+  (cytosol)
   Genes: NLLLEJLF_03940

4. Lacaldehyde reductase (R-propane-1,2-diol forming), EC 1.1.1.77
   H+ + D-Lactaldehyde + NADH ⇌ (R)-Propane-1,2-diol + NAD+  (cytosol)
   Genes: NLLLEJLF_03556

5. Lactoylglutathione lyase, EC 4.4.1.5
   Reduced glutathione + Methylglyoxal → (R)-S-Lactoylglutathione  (cytosol)
   Genes: NLLLEJLF_00778 or NLLLEJLF_02003

6. Hydroxyacylglutathione hydrolase, EC 3.1.2.6
   H2O + (R)-S-Lactoylglutathione → Reduced glutathione + H+ + D-Lactate  (cytosol)
   Genes: NLLLEJLF_01120 or NLLLEJLF_01980

7. Methylglyoxal synthase, EC 4.2.3.3
   Dihydroxyacetone phosphate → Methylglyoxal + Phosphate  (cytosol)
   Genes: NLLLEJLF_01165 (can also be spontaneous)

Genes: NLLLEJLF_00469, NLLLEJLF_01423, NLLLEJLF_01986, NLLLEJLF_03183, NLLLEJLF_03461, NLLLEJLF_03471, NLLLEJLF_03595, NLLLEJLF_01120, NLLLEJLF_01980, NLLLEJLF_03940, NLLLEJLF_03556, NLLLEJLF_00778, NLLLEJLF_02003, NLLLEJLF_01165

Subsystem: Methylglyoxal Metabolism